One subsystem of SRR9206446.asm1 (Gibbons-Lab/2021_microbiome_course_data), a genome-scale metabolic model of an organism or community that the file does not name: 125 reactions and 108 genes.
The model file names no subsystems; reactions are grouped by the subsystem or pathway that their identifiers have in BiGG, VMH, KEGG or MetaCyc, so a group may be only a fragment of its pathway.

- Chorismate + L-Glutamine → 4-amino-4-deoxychorismate + L-Glutamate in the cytosol. 4-amino-4-deoxychorismate synthase (EC 2.6.1.85), encoded by k141_14_46 or k141_14_47 or k141_63_463 or (k141_126_20 and k141_14_46) or (k141_14_46 and k141_14_47) or (k141_14_46 and k141_63_463). Rhea 11672, 11673; KEGG R01716; MetaNetX MNXR95440.
- 4-amino-4-deoxychorismate → 4-Aminobenzoate + H+ + Pyruvate in the cytosol. 4-aminobenzoate synthase (EC 4.1.3.38), encoded by k141_126_20 or k141_14_46 or k141_63_462 or k141_63_463 or k141_72_33. Rhea 16201, 16202; KEGG R05553; MetaNetX MNXR95436.
- 4-Aminobenzoate + 6-hydroxymethyl-dihydropterin pyrophosphate → Dihydropteroate + Diphosphate in the cytosol. Dihydropteroate synthase (EC 2.5.1.15), encoded by k141_38_55. Rhea 19949, 19950; KEGG R03067; MetaNetX MNXR140085.
- ATP + Dihydropteroate + L-Glutamate → ADP + 7,8-Dihydrofolate + H+ + Phosphate in the cytosol. Dihydrofolate synthase (EC 6.3.2.12, 6.3.2.17), encoded by k141_58_6. Rhea 23584, 23585; KEGG R02237; MetaNetX MNXR140043.
- 7,8-Dihydrofolate + H+ + Nicotinamide adenine dinucleotide phosphate - reduced ⇌ Nicotinamide adenine dinucleotide phosphate + 5,6,7,8-Tetrahydrofolate in the cytosol. Dihydrofolate reductase (EC 1.5.1.3), encoded by k141_6_26 or k141_83_86 or k141_83_87. Rhea 15009, 15010; KEGG R00939; MetaNetX MNXR97401.
- Glyceraldehyde 3-phosphate + H+ + Pyruvate → CO2 + 1-deoxy-D-xylulose 5-phosphate in the cytosol. 1-deoxy-D-xylulose 5-phosphate synthase (EC 2.2.1.7), encoded by k141_111_42 or k141_36_107. Rhea 12605, 12606; KEGG R05636; MetaNetX MNXR97831.
- 1-deoxy-D-xylulose 5-phosphate + H+ + Nicotinamide adenine dinucleotide phosphate - reduced → 2-C-methyl-D-erythritol 4-phosphate + Nicotinamide adenine dinucleotide phosphate in the cytosol. 1-deoxy-D-xylulose reductoisomerase (EC 1.1.1.267), encoded by k141_83_258. Rhea 13717, 13718; KEGG R05688; MetaNetX MNXR97830.
- 2-C-methyl-D-erythritol 4-phosphate + CTP + H+ → 4-(cytidine 5'-diphospho)-2-C-methyl-D-erythritol + Diphosphate in the cytosol. 2-C-methyl-D-erythritol 4-phosphate cytidylyltransferase (EC 2.7.7.60), encoded by k141_15_4 or k141_45_52 or k141_45_89. Rhea 13429, 13430; KEGG R05633; MetaNetX MNXR96807.
- 4-(cytidine 5'-diphospho)-2-C-methyl-D-erythritol + ATP → 2-phospho-4-(cytidine 5'-diphospho)-2-C-methyl-D-erythritol + ADP + H+ in the cytosol. 4-(cytidine 5'-diphospho)-2-C-methyl-D-erythritol kinase (EC 2.7.1.148), encoded by k141_71_65. Rhea 18437, 18438; KEGG R05634; MetaNetX MNXR96558.
- 2-phospho-4-(cytidine 5'-diphospho)-2-C-methyl-D-erythritol → 2-C-methyl-D-erythritol 2,4-cyclodiphosphate + CMP in the cytosol. 2-C-methyl-D-erythritol 2,4-cyclodiphosphate synthase (EC 4.6.1.12), encoded by k141_45_52. Rhea 23864, 23865; KEGG R05637; MetaNetX MNXR101424.
- 2-C-methyl-D-erythritol 2,4-cyclodiphosphate + Nicotinamide adenine dinucleotide - reduced → 1-hydroxy-2-methyl-2-(E)-butenyl 4-diphosphate + H2O + Nicotinamide adenine dinucleotide in the cytosol. 2C-methyl-D-erythritol 2,4 cyclodiphosphate dehydratase, encoded by k141_18_2. MetaNetX MNXR101448.
- 1-hydroxy-2-methyl-2-(E)-butenyl 4-diphosphate + H+ + Nicotinamide adenine dinucleotide - reduced → Dimethylallyl diphosphate + H2O + Nicotinamide adenine dinucleotide in the cytosol. 1-hydroxy-2-methyl-2-(E)-butenyl 4-diphosphate reductase (dmpp) (EC 1.17.1.2), encoded by k141_123_61 or k141_83_73. MetaNetX MNXR97524.
- Dimethylallyl diphosphate + Isopentenyl diphosphate → Geranyl diphosphate + Diphosphate in the cytosol. Dimethylallyltranstransferase (EC 2.5.1.1), encoded by k141_27_6 or k141_83_76. Rhea 22408, 22409; KEGG R01658; MetaNetX MNXR97512.
- Geranyl diphosphate + Isopentenyl diphosphate → Farnesyl diphosphate + Diphosphate in the cytosol. Geranyltranstransferase (EC 2.5.1.10), encoded by k141_112_26 or k141_27_6 or k141_83_76. Rhea 19361, 19362; KEGG R02003; MetaNetX MNXR99634.
- Farnesyl diphosphate + 5 Isopentenyl diphosphate → All-trans-Octaprenyl diphosphate + 5 Diphosphate in the cytosol. Octaprenyl pyrophosphate synthase (EC 2.5.1.90), encoded by k141_27_6. Rhea 27798, 27799; KEGG R09248; MetaNetX MNXR102153.
- 1,4-Dihydroxy-2-naphthoate + H+ + All-trans-Octaprenyl diphosphate → 2-Demethylmenaquinol 8 + CO2 + Diphosphate in the cytosol. 1,4-dihydroxy-2-naphthoate octaprenyltransferase (EC 2.5.1.74), encoded by k141_83_122. Rhea 30099, 30100; MetaNetX MNXR97408.
- 2-Demethylmenaquinol 8 + S-Adenosyl-L-methionine → S-Adenosyl-L-homocysteine + H+ + Menaquinol 8 in the cytosol. S-adenosylmethione:2-demthylmenaquinole methyltransferase (menaquinone 8) (EC 2.1.1.163), encoded by k141_110_122. Rhea 30063, 30064; MetaNetX MNXR95819.
- Farnesyl diphosphate + 8 Isopentenyl diphosphate + H+ → 8 Diphosphate + Undecaprenyl diphosphate in the cytosol. Undecaprenyl diphosphate synthase (EC 2.5.1.31), encoded by k141_112_26 or (k141_112_26 and k141_27_6). MetaNetX MNXR105043.
- 1-hydroxy-2-methyl-2-(E)-butenyl 4-diphosphate + H+ + Nicotinamide adenine dinucleotide - reduced → H2O + Isopentenyl diphosphate + Nicotinamide adenine dinucleotide in the cytosol. 1-hydroxy-2-methyl-2-(E)-butenyl 4-diphosphate reductase (ipdp) (EC 1.17.1.2), encoded by k141_123_61. MetaNetX MNXR100874.
- 1-deoxy-D-xylulose 5-phosphate + Nicotinamide adenine dinucleotide + O-Phospho-4-hydroxy-L-threonine → CO2 + 2 H2O + H+ + Nicotinamide adenine dinucleotide - reduced + Pyridoxine 5'-phosphate + Phosphate in the cytosol. Pyridoxine 5'-phosphate synthase, encoded by k141_123_89 or (k141_123_89 and k141_45_84). MetaNetX MNXR102439.
- O2 + Pyridoxine 5'-phosphate → Hydrogen peroxide + Pyridoxal 5'-phosphate in the cytosol. Pyridoxine 5'-phosphate oxidase (EC 1.4.3.5), encoded by k141_17_66. Rhea 15149, 15150; KEGG R00278; MetaNetX MNXR102438.
- D-Alanine + Pyridoxal 5'-phosphate → Pyridoxamine 5'-phosphate + Pyruvate in the cytosol. D-alanine transaminase, encoded by k141_75_70. Rhea 28562, 28563; KEGG R01147; MetaNetX MNXR95697.
- H2O + Pyridoxamine 5'-phosphate → Phosphate + Pyridoxamine in the cytosol. Hypothetical enyme (EC 3.1.3.74), no gene assigned. Rhea 25135, 25136; KEGG R02494; MetaNetX MNXR100763.
- ATP + Pyridoxamine → ADP + H+ + Pyridoxamine 5'-phosphate in the cytosol. Pyridoxamine kinase (EC 2.7.1.35), encoded by k141_127_57. Rhea 25104, 25105; KEGG R02493; MetaNetX MNXR103357.
- H2O + O2 + Pyridoxamine 5'-phosphate → Hydrogen peroxide + Ammonium + Pyridoxal 5'-phosphate in the cytosol. Pyridoxamine 5'-phosphate oxidase (EC 1.4.3.5), encoded by k141_17_66. Rhea 15817, 15818; KEGG R00277; MetaNetX MNXR103355.
- L-Alanine + Pyridoxal 5'-phosphate → Pyridoxamine 5'-phosphate + Pyruvate in the cytosol. Alanine transaminase, encoded by k141_75_70. Rhea 30023, 30024; MetaNetX MNXR95699.
- H2O + Pyridoxal 5'-phosphate → Phosphate + Pyridoxal in the cytosol. Pyridoxal 5-phosphate phosphatase (EC 3.1.3.74), encoded by k141_126_19. Rhea 20533, 20534; KEGG R00173; MetaNetX MNXR103368.
- H2O + Pyridoxine 5'-phosphate → Phosphate + Pyridoxine in the cytosol. Pyridoxine 5-phosphate phosphatase (EC 3.1.3.74), encoded by k141_126_19. Rhea 25112, 25113; KEGG R01911; MetaNetX MNXR102440.
- ATP + Pyridoxine → ADP + H+ + Pyridoxine 5'-phosphate in the cytosol. Pyridoxine kinase (EC 2.7.1.35), encoded by k141_127_57. Rhea 25108, 25109; KEGG R01909; MetaNetX MNXR103362.
- ATP + L-Cysteine + 1-deoxy-D-xylulose 5-phosphate + L-Tyrosine → 4-Hydroxy-benzyl alcohol + 4-Methyl-5-(2-phosphoethyl)-thiazole + L-Alanine + AMP + CO2 + H2O + H+ + Diphosphate in the cytosol. Thiazole phosphate synthesis, encoded by k141_129_9 or k141_68_33 or k141_75_159 or k141_75_162 or (k141_129_9 and k141_75_159) or (k141_129_9 and k141_75_162) or (k141_75_159 and k141_75_161 and k141_75_162) or (k141_75_157 and k141_75_159 and k141_75_161 and k141_75_162). MetaNetX MNXR104858.
- 2-Methyl-4-amino-5-hydroxymethylpyrimidine diphosphate + 4-Methyl-5-(2-phosphoethyl)-thiazole + H+ → Diphosphate + Thiamin monophosphate in the cytosol. Thiamine-phosphate diphosphorylase (EC 2.5.1.3), encoded by k141_63_441 or k141_75_158. Rhea 22328, 22329; KEGG R03223; MetaNetX MNXR104908.
- ATP + Thiamin monophosphate → ADP + Thiamine diphosphate in the cytosol. Thiamine-phosphate kinase (EC 2.7.4.16), encoded by k141_79_9. Rhea 15913, 15914; KEGG R00617; MetaNetX MNXR104907.
- 2-Oxoglutarate + H+ + Thiamine diphosphate → CO2 + Succinate semialdehyde-thiamin diphosphate anion in the cytosol. 2-oxoglutarate decarboxylase (EC 4.1.1.71), encoded by k141_126_21. MetaNetX MNXR102244.
- Isochorismate + Succinate semialdehyde-thiamin diphosphate anion → 2-Succinyl-6-hydroxy-2,4-cyclohexadiene-1-carboxylate + Pyruvate + Thiamine diphosphate in the cytosol. 2-succinyl-6-hydroxy-2,4-cyclohexadiene 1-carboxylate synthase, encoded by k141_126_21. MetaNetX MNXR134497.
- 2-Succinyl-6-hydroxy-2,4-cyclohexadiene-1-carboxylate → H2O + O-Succinylbenzoate in the cytosol. O-succinylbenzoate-CoA synthase (EC 4.2.1.113), no gene assigned. Rhea 10196, 10197; KEGG R04031; MetaNetX MNXR108605.
- ATP + Coenzyme A + O-Succinylbenzoate → AMP + Diphosphate + O-Succinylbenzoyl-CoA in the cytosol. O-succinylbenzoate-CoA ligase (EC 6.2.1.26), encoded by k141_122_23. Rhea 17009, 17010; KEGG R04030; MetaNetX MNXR104612.
- H+ + O-Succinylbenzoyl-CoA → 1,4-dihydroxy-2-napthoyl-CoA + H2O in the cytosol. 1,4-dihydroxy-2-napthoyl-CoA synthase, encoded by k141_126_22. MetaNetX MNXR97412.
- 1,4-dihydroxy-2-napthoyl-CoA + H2O → Coenzyme A + 1,4-Dihydroxy-2-naphthoate + H+ in the cytosol. 1,4-dihydroxy-2-napthoyl-CoA thioesterase, encoded by k141_126_19. MetaNetX MNXR97413.
- O-Succinylbenzoyl-CoA → Coenzyme A + 1,4-Dihydroxy-2-naphthoate in the cytosol. Naphthoate synthase (EC 4.1.3.36), encoded by k141_126_22. Rhea 15525, 15526; KEGG R04150; MetaNetX MNXR102012.
- H2O + Thiamine diphosphate → H+ + Phosphate + Thiamin monophosphate in the cytosol. Thiamin pyrophosphatase (EC 3.6.1.-, 3.6.1.15), encoded by k141_115_40. Rhea 27998, 27999; KEGG R00615; MetaNetX MNXR104756.
- L-Alanine + H+ + Pimeloyl-CoA ⇌ 8-Amino-7-oxononanoate + CO2 + Coenzyme A in the cytosol. 8-amino-7-oxononanoate synthase (EC 2.3.1.47), encoded by k141_36_140 or k141_36_67 or k141_63_147. Rhea 20712, 20713; KEGG R03210; MetaNetX MNXR95854.
- 8-Amino-7-oxononanoate + S-Adenosyl-L-methionine ⇌ S-Adenosyl-4-methylthio-2-oxobutanoate + 7,8-Diaminononanoate in the cytosol. Adenosylmethionine-8-amino-7-oxononanoate transaminase (EC 2.6.1.62), encoded by k141_36_68. Rhea 16861, 16862; KEGG R03231; MetaNetX MNXR95806.
- ATP + CO2 + 7,8-Diaminononanoate → ADP + Dethiobiotin + 3 H+ + Phosphate in the cytosol. Dethiobiotin synthase (EC 6.3.3.3), encoded by k141_36_64. Rhea 15805, 15806; KEGG R03182; MetaNetX MNXR97180.
- L-Cysteine + Dethiobiotin ⇌ L-Alanine + Biotin + 2 H+ in the cytosol. Biotin synthase (ala-L producing), encoded by k141_36_68. MetaNetX MNXR96341.
- Dethiobiotin + 2 Sulfur ⇌ Biotin + Hydrogen sulfide in the cytosol. Biotin synthase (EC 2.8.1.6), encoded by k141_36_68 or k141_68_32. MetaNetX MNXR138148.
- S-Adenosyl-L-methionine + Dethiobiotin + Sulfur → Biotin + 5'-Deoxyadenosine + H+ + L-Methionine in the cytosol. Biotin synthase (EC 2.8.1.6), encoded by k141_36_68. MetaNetX MNXR138149.
- 5'-Deoxyadenosine + H2O → 5'-deoxyribose + Adenine in the cytosol. 5'-deoxyadenosine nuclosidase, no gene assigned. Rhea 29859, 29860; MetaNetX MNXR95069.
- 2 S-Adenosyl-L-methionine + Dethiobiotin + Sulfur → Biotin + 2 5'-Deoxyadenosine + 2 L-Methionine in the cytosol. DTBTST, encoded by k141_36_68.
- ATP + L-Glutamate + TRNA (Glu) → AMP + L-Glutamyl-tRNA(Glu) + Diphosphate in the cytosol. Glutamyl-tRNA synthetase (EC 6.1.1.17, 6.1.1.24), encoded by k141_58_16 or k141_62_15. KEGG R05578; MetaNetX MNXR100295.
- L-Glutamyl-tRNA(Glu) + H+ + Nicotinamide adenine dinucleotide phosphate - reduced → L-Glutamate 1-semialdehyde + Nicotinamide adenine dinucleotide phosphate + TRNA (Glu) in the cytosol. Glutamyl-tRNA reductase (EC 1.2.1.70), no gene assigned. KEGG R04109; MetaNetX MNXR100294.
- L-Glutamate 1-semialdehyde ⇌ 5-Amino-4-oxopentanoate in the cytosol. Glutamate-1-semialdehyde aminotransferase (EC 5.4.3.8), no gene assigned. Rhea 14265, 14266; KEGG R02272; MetaNetX MNXR99850.
- 2 5-Amino-4-oxopentanoate → 2 H2O + H+ + Porphobilinogen in the cytosol. Porphobilinogen synthase (EC 4.2.1.24), no gene assigned. Rhea 24064, 24065; KEGG R00036; MetaNetX MNXR103095.
- L-Glutamate + 2-Oxo-3-hydroxy-4-phosphobutanoate ⇌ 2-Oxoglutarate + O-Phospho-4-hydroxy-L-threonine in the cytosol. O-Phospho-4-hydroxy-L-threonine:2-oxoglutarate aminotransferase (EC 2.6.1.52), encoded by k141_85_123. Rhea 16573, 16574; KEGG R05085; MetaNetX MNXR102169.
- 2-Oxoglutarate + H+ + Isochorismate → 2-succinyl-5-enolpyruvyl-6-hydroxy-3-cyclohexene-1-carboxylate + CO2 in the cytosol. 2-succinyl-5-enolpyruvyl-6-hydroxy-3-cyclohexene-1-carboxylate synthase (EC 2.2.1.9), encoded by k141_126_21. Rhea 25593, 25594; KEGG R08165; MetaNetX MNXR104329.
- 2-succinyl-5-enolpyruvyl-6-hydroxy-3-cyclohexene-1-carboxylate → 2-Succinyl-6-hydroxy-2,4-cyclohexadiene-1-carboxylate + Pyruvate in the cytosol. 2-succinyl-6-hydroxy-2,4-cyclohexadiene 1-carboxylate synthase (EC 4.2.99.20), encoded by k141_126_21. Rhea 25597, 25598; KEGG R08166; MetaNetX MNXR111742.
- H2O + O-Phospho-4-hydroxy-L-threonine → 4-Hydroxy-L-threonine + Phosphate in the cytosol. 4-Hydroxy-L-threonine synthase (EC 4.2.3.1), encoded by k141_33_10. Rhea 30659, 30660; KEGG R05086; MetaNetX MNXR95024.
- 4-Hydroxy-L-threonine + ATP → ADP + H+ + O-Phospho-4-hydroxy-L-threonine in the cytosol. 4-Hydroxy-L-threonine kinase (EC 2.7.1), no gene assigned. Rhea 28787, 28788; MetaNetX MNXR95023.
- 5-amino-1-(5-phospho-D-ribosyl)imidazole + H2O + Nicotinamide adenine dinucleotide → 4-Amino-2-methyl-5-phosphomethylpyrimidine + 2 Formate + 3 H+ + Nicotinamide adenine dinucleotide - reduced in the cytosol. 4-amino-2-methyl-5-phosphomethylpyrimidine synthetase, encoded by k141_75_160. MetaNetX MNXR142626.
- 4-Amino-2-methyl-5-phosphomethylpyrimidine + ATP → 2-Methyl-4-amino-5-hydroxymethylpyrimidine diphosphate + ADP in the cytosol. Phosphomethylpyrimidine kinase (EC 2.7.4.7), encoded by k141_127_57 or k141_63_441. MetaNetX MNXR143305.
- L-Aspartate + H+ → Beta-Alanine + CO2 in the cytosol. Aspartate 1-decarboxylase (EC 4.1.1.11, 4.1.1.15), encoded by k141_123_26 or k141_18_55. Rhea 19497, 19498; KEGG R00489; MetaNetX MNXR96077.
- Beta-Alanine + ATP + (R)-Pantoate → AMP + H+ + (R)-Pantothenate + Diphosphate in the cytosol. Pantothenate synthase (EC 6.3.2.1), encoded by k141_123_25. Rhea 10912, 10913; KEGG R02473; MetaNetX MNXR102345.
- ATP + (R)-Pantothenate → D-4'-Phosphopantothenate + ADP + H+ in the cytosol. Pantothenate kinase (EC 2.7.1.33), no gene assigned. Rhea 16373, 16374; KEGG R03018; MetaNetX MNXR103050.
- D-4'-Phosphopantothenate + CTP + L-Cysteine → N-((R)-4-Phosphopantothenoyl)-L-cysteine + CMP + H+ + Diphosphate in the cytosol. Phosphopantothenate-cysteine ligase (EC 6.3.2.5), encoded by k141_36_149. Rhea 19397, 19398; KEGG R04231; MetaNetX MNXR103119.
- N-((R)-4-Phosphopantothenoyl)-L-cysteine + H+ → CO2 + Pantetheine 4'-phosphate in the cytosol. Phosphopantothenoylcysteine decarboxylase (EC 4.1.1.36), encoded by k141_36_149. Rhea 16793, 16794; KEGG R03269; MetaNetX MNXR103098.
- ATP + H+ + Pantetheine 4'-phosphate → Dephospho-CoA + Diphosphate in the cytosol. Pantetheine-phosphate adenylyltransferase (EC 2.7.7.3), encoded by k141_19_73 or k141_63_261. Rhea 19801, 19802; KEGG R03035; MetaNetX MNXR95892.
- ATP + Dephospho-CoA → ADP + Coenzyme A + H+ in the cytosol. Dephospho-CoA kinase (EC 2.7.1.24), encoded by k141_119_16. Rhea 18245, 18246; KEGG R00130; MetaNetX MNXR97762.
- L-Aspartate + Ubiquinone-8 → H+ + Iminoaspartate + Ubiquinol-8 in the cytosol. L-aspartate oxidase, encoded by k141_115_70. Rhea 28683, 28684; MetaNetX MNXR96091.
- Dihydroxyacetone phosphate + Iminoaspartate → 2 H2O + Phosphate + Quinolinate in the cytosol. Quinolinate synthase (EC 2.5.1.72), encoded by k141_115_57. Rhea 25888, 25889; KEGG R04292; MetaNetX MNXR103400.
- 2 H+ + 5-Phospho-alpha-D-ribose 1-diphosphate + Quinolinate → CO2 + Nicotinate D-ribonucleotide + Diphosphate in the cytosol. Nicotinate-nucleotide diphosphorylase (carboxylating) (EC 2.4.2.19), encoded by k141_17_50. Rhea 12733, 12734; KEGG R03348; MetaNetX MNXR101980.
- L-Aspartate + Menaquinone 8 → H+ + Iminoaspartate + Menaquinol 8 in the cytosol. L-aspartate oxidase, encoded by k141_115_70. Rhea 29191, 29192; MetaNetX MNXR96092.
- L-Aspartate + Fumarate → H+ + Iminoaspartate + Succinate in the cytosol. L-aspartate oxidase (EC 1.5.99), encoded by k141_115_70. Rhea 30043, 30044; MetaNetX MNXR96093.
- L-Aspartate + O2 → Hydrogen peroxide + H+ + Iminoaspartate in the cytosol. L-aspartate oxidase (EC 1.4.3.16), encoded by k141_115_70. Rhea 25876, 25877; KEGG R00481; MetaNetX MNXR96094.
- ATP + Coenzyme A + Pimelate → AMP + Pimeloyl-CoA + Diphosphate in the cytosol. 6-carboxyhexanoate-CoA ligase (EC 6.2.1.14), no gene assigned. Rhea 14781, 14782; KEGG R03209; MetaNetX MNXR96667.
- D-Ribulose 5-phosphate → 3,4-dihydroxy-2-butanone 4-phosphate + Formate in the cytosol. 3,4-Dihydroxy-2-butanone-4-phosphate synthase (EC 4.1.99.12), encoded by k141_55_10. KEGG R07281; MetaNetX MNXR97178.
- 4-(1-D-Ribitylamino)-5-aminouracil + 3,4-dihydroxy-2-butanone 4-phosphate → 6,7-Dimethyl-8-(1-D-ribityl)lumazine + 2 H2O + Phosphate in the cytosol. Riboflavin synthase (EC 2.5.1.78, 2.5.1.9), encoded by k141_110_84 or k141_74_10 or (k141_110_84 and k141_74_10). KEGG R04457; MetaNetX MNXR97501.
- 2 6,7-Dimethyl-8-(1-D-ribityl)lumazine → 4-(1-D-Ribitylamino)-5-aminouracil + Riboflavin C17H20N4O6 in the cytosol. Riboflavin synthase (EC 2.5.1.9), encoded by k141_110_84 or k141_74_10 or (k141_110_84 and k141_74_10). Rhea 20772, 20773; KEGG R00066; MetaNetX MNXR103430.
- ATP + Riboflavin C17H20N4O6 → ADP + FMN C17H19N4O9P + H+ in the cytosol. Riboflavin kinase (EC 2.7.1.26), encoded by k141_18_28. Rhea 14357, 14358; KEGG R00549; MetaNetX MNXR103429.
- ATP + FMN C17H19N4O9P + H+ → Flavin adenine dinucleotide oxidized + Diphosphate in the cytosol. FMN adenylyltransferase (EC 2.7.7.2), encoded by k141_18_28. Rhea 17237, 17238; KEGG R00161; MetaNetX MNXR95501.
- FMN C17H19N4O9P + H+ + Nicotinamide adenine dinucleotide phosphate - reduced → Reduced FMN + Nicotinamide adenine dinucleotide phosphate in the cytosol. FMN reductase (EC 1.5.1.-, 1.5.1.38, 1.5.1.39), encoded by k141_14_31 or k141_36_98. Rhea 21624, 21625; KEGG R05706; MetaNetX MNXR99597.
- 2,3-dihydroxybenzoylserine + H2O → 2,3-Dihydroxybenzoate + L-Serine in the cytosol. 2,3-dihydroxybenzoylserine hydrolase, no gene assigned. MetaNetX MNXR97370.
- 2,3-Dihydro-2,3-dihydroxybenzoate + Nicotinamide adenine dinucleotide ⇌ 2,3-Dihydroxybenzoate + H+ + Nicotinamide adenine dinucleotide - reduced in the cytosol. 2,3-dihydro-2,3-dihydroxybenzoate dehydrogenase (EC 1.3.1.28), encoded by k141_6_26. Rhea 23824, 23825; KEGG R01505; MetaNetX MNXR97368.
- ATP + 1-deoxy-D-xylulose → ADP + 1-deoxy-D-xylulose 5-phosphate + H+ in the cytosol. 1-Deoxy-D-xylulose kinase (EC 2.7.1), encoded by k141_123_141 or k141_63_439. Rhea 27990, 27991; MetaNetX MNXR97832.
- D-Erythrose 4-phosphate + H2O + Nicotinamide adenine dinucleotide ⇌ 4-Phospho-D-erythronate + 2 H+ + Nicotinamide adenine dinucleotide - reduced in the cytosol. Erythrose 4-phosphate dehydrogenase (EC 1.2.1.72), encoded by k141_110_74. Rhea 12056, 12057; KEGG R01825; MetaNetX MNXR97842.
- 4-Phospho-D-erythronate + Nicotinamide adenine dinucleotide ⇌ H+ + Nicotinamide adenine dinucleotide - reduced + 2-Oxo-3-hydroxy-4-phosphobutanoate in the cytosol. Erythronate 4-phosphate (4per) dehydrogenase (EC 1.1.1.290), encoded by k141_129_58 or k141_17_64. Rhea 18829, 18830; KEGG R04210; MetaNetX MNXR102495.
- ATP + GDP → AMP + H+ + Guanosine 3',5'-bis(diphosphate) in the cytosol. GDP diphosphokinase (EC 2.7.6.5), encoded by k141_111_116 or k141_75_107. Rhea 28098, 28099; MetaNetX MNXR100088.
- H2O + Guanosine 3',5'-bis(diphosphate) → GDP + Diphosphate in the cytosol. Guanosine-3',5'-bis(diphosphate) 3'-diphosphatase (EC 3.1.7.2), encoded by k141_111_116 or k141_123_66. Rhea 14253, 14254; KEGG R00336; MetaNetX MNXR103109.
- Oxidized glutathione + H+ + Nicotinamide adenine dinucleotide phosphate - reduced ⇌ 2 Reduced glutathione + Nicotinamide adenine dinucleotide phosphate in the cytosol. Glutathione oxidoreductase (EC 1.8.1.7), encoded by k141_17_31 or k141_88_7. Rhea 11740, 11741; KEGG R00115; MetaNetX MNXR100098.
- Reduced glutathione + H2O → Cys Gly + L-Glutamate in the periplasm. Glutathione hydralase (periplasmic) (EC 3.4.19.13), no gene assigned. Rhea 28807, 28808; KEGG R00494; MetaNetX MNXR100136.
- GTP + H2O → 2-Amino-4-hydroxy-6-(erythro-1,2,3-trihydroxypropyl)dihydropteridine triphosphate + Formate + H+ in the cytosol. GTP cyclohydrolase I (EC 3.5.4.16), encoded by k141_45_97. Rhea 17473, 17474; KEGG R00424; MetaNetX MNXR100453.
- 2-Amino-4-hydroxy-6-(erythro-1,2,3-trihydroxypropyl)dihydropteridine triphosphate + H2O → Dihydroneopterin monophosphate + H+ + Diphosphate in the cytosol. Dihydroneopterin triphosphate pyrophosphatase (EC 3.6.1.67), encoded by k141_103_82 or k141_122_56 or k141_68_45 or k141_85_139. Rhea 25302, 25303; KEGG R04638; MetaNetX MNXR97680.
- Dihydroneopterin monophosphate + H2O → Dihydroneopterin + Phosphate in the cytosol. Dihydroneopterin monophosphate dephosphorylase (EC 3.6.1.-), encoded by k141_103_82 or k141_63_429 or k141_68_45 or k141_85_139. Rhea 25306, 25307; KEGG R04621; MetaNetX MNXR126238.
- Dihydroneopterin ⇌ 6-hydroxymethyl dihydropterin + Glycolaldehyde in the cytosol. Dihydroneopterin aldolase reversible (EC 4.1.2.25), encoded by k141_73_3. Rhea 10540, 10541; KEGG R03504; MetaNetX MNXR125603.
- 6-hydroxymethyl dihydropterin + ATP → 6-hydroxymethyl-dihydropterin pyrophosphate + AMP + H+ in the cytosol. 6-hydroxymethyl-dihydropterin pyrophosphokinase (EC 2.7.6.3), encoded by k141_27_53 or k141_38_55. Rhea 11412, 11413; KEGG R03503; MetaNetX MNXR100694.
- GTP + 3 H2O → 2,5-Diamino-6-(ribosylamino)-4-(3H)-pyrimidinone 5'-phosphate + Formate + 2 H+ + Diphosphate in the cytosol. GTP cyclohydrolase II (25drapp) (EC 3.5.4.25), encoded by k141_55_10. Rhea 23704, 23705; KEGG R00425; MetaNetX MNXR100455.
- 2,5-Diamino-6-(ribosylamino)-4-(3H)-pyrimidinone 5'-phosphate + H2O + H+ → 5-Amino-6-(5'-phosphoribosylamino)uracil + Ammonium in the cytosol. Diaminohydroxyphosphoribosylaminopryrimidine deaminase (25drapp) (EC 3.5.4.26), encoded by k141_112_24. Rhea 21868, 21869; KEGG R03459; MetaNetX MNXR97435.
- 5-Amino-6-(5'-phosphoribosylamino)uracil + H+ + Nicotinamide adenine dinucleotide phosphate - reduced → 5-Amino-6-(5'-phosphoribitylamino)uracil + Nicotinamide adenine dinucleotide phosphate in the cytosol. 5-amino-6-(5-phosphoribosylamino)uracil reductase (EC 1.1.1.193), encoded by k141_112_24. Rhea 17845, 17846; KEGG R03458; MetaNetX MNXR95898.
- 5-Amino-6-(5'-phosphoribitylamino)uracil + H2O → 4-(1-D-Ribitylamino)-5-aminouracil + Phosphate in the cytosol. Pyrimidine phosphatase (EC 3.1.3.-, 3.1.3.104), encoded by k141_111_7 or (k141_110_84 and k141_74_10). Rhea 25197, 25198; KEGG R07280; MetaNetX MNXR96145.
- ATP + GTP → AMP + Guanosine 3'-diphosphate 5'-triphosphate + H+ in the cytosol. GTP diphosphokinase (EC 2.7.6.5), encoded by k141_111_116 or k141_75_107. Rhea 22088, 22089; KEGG R00429; MetaNetX MNXR100457.
- Guanosine 3'-diphosphate 5'-triphosphate + H2O → GTP + Diphosphate in the cytosol. Guanosine 3'-diphosphate 5'-triphosphate 3'-diphosphatase (EC 3.1.7.2), encoded by k141_111_116 or k141_123_66. Rhea 33055, 33056; MetaNetX MNXR100094.
- 4-Methyl-5-(2-hydroxyethyl)-thiazole + ATP → 4-Methyl-5-(2-phosphoethyl)-thiazole + ADP + H+ in the cytosol. Hydroxyethylthiazole kinase (EC 2.7.1.50), encoded by k141_68_33 or k141_75_158. Rhea 24212, 24213; KEGG R04448; MetaNetX MNXR100611.
- 4-Amino-5-hydroxymethyl-2-methylpyrimidine + ATP → 4-Amino-2-methyl-5-phosphomethylpyrimidine + ADP + H+ in the cytosol. Hydroxymethylpyrimidine kinase (ATP) (EC 2.7.1.49), encoded by k141_63_441. MetaNetX MNXR143164.
- Chorismate ⇌ Isochorismate in the cytosol. Isochorismate synthase (EC 5.4.4.2), encoded by k141_126_20 or k141_126_21 or k141_63_463. Rhea 18985, 18986; KEGG R01717; MetaNetX MNXR100784.
- H2O + Isochorismate → 2,3-Dihydro-2,3-dihydroxybenzoate + Pyruvate in the cytosol. Isochorismatase (EC 3.3.2.1), no gene assigned. Rhea 11112, 11113; KEGG R03037; MetaNetX MNXR100785.
- ATP + Lipoate + H+ → Lipoyl-AMP + Diphosphate in the cytosol. Lipoate-ATP adenylate transferase (EC 2.7.7.63, 6.3.1.20), encoded by k141_49_28. Rhea 12913, 12914; KEGG R07770; MetaNetX MNXR101081.
- Lipoyl-AMP → AMP + Lipoate (protein bound) in the cytosol. Lipoyl-adenylate protein ligase, encoded by k141_49_28. MetaNetX MNXR101080.
- ATP + L-Threonine → ADP + H+ + L-Threonine O-3-phosphate in the cytosol. L threonine kinase (EC 2.7.1.177), encoded by k141_122_9. Rhea 33707, 33708; KEGG R06531; MetaNetX MNXR101251.
- 3-Methyl-2-oxobutanoate + H2O + 5,10-Methylenetetrahydrofolate → 2-Dehydropantoate + 5,6,7,8-Tetrahydrofolate in the cytosol. 3-methyl-2-oxobutanoate hydroxymethyltransferase (EC 2.1.2.11), encoded by k141_75_109. Rhea 11824, 11825; KEGG R01226; MetaNetX MNXR101702.
- 2-Dehydropantoate + H+ + Nicotinamide adenine dinucleotide phosphate - reduced → Nicotinamide adenine dinucleotide phosphate + (R)-Pantoate in the cytosol. 2-dehydropantoate 2-reductase (EC 1.1.1.169), encoded by k141_83_61. Rhea 16233, 16234; KEGG R02472; MetaNetX MNXR97779.
- H2O + Nicotinamide adenine dinucleotide → AMP + 2 H+ + NMN in the cytosol. NAD diphosphatase (EC 3.6.1.22, 3.6.1.9), encoded by k141_17_33 or k141_19_61 or k141_63_122. Rhea 11800, 11801; KEGG R00103; MetaNetX MNXR101861.
- ATP + H+ + NMN → Nicotinamide adenine dinucleotide + Diphosphate in the cytosol. Nicotinamide-nucleotide adenylyltransferase (EC 2.7.7.1, 2.7.7.18), encoded by k141_83_173. Rhea 21360, 21361; KEGG R00137; MetaNetX MNXR95841.
- H2O + NMN → Ammonium + Nicotinate D-ribonucleotide in the cytosol. Nicotinamide-nucleotide amidase (EC 3.5.1.42), encoded by k141_63_97. Rhea 12400, 12401; KEGG R02322; MetaNetX MNXR101969.
- ATP + Nicotinamide adenine dinucleotide → ADP + H+ + Nicotinamide adenine dinucleotide phosphate in the cytosol. NAD kinase (EC 2.7.1.23), encoded by k141_45_83. Rhea 18629, 18630; KEGG R00104; MetaNetX MNXR101882.
- ATP + Deamino-NAD+ + Ammonium → AMP + H+ + Nicotinamide adenine dinucleotide + Diphosphate in the cytosol. NAD synthase (nh3) (EC 6.3.1.5, 6.3.5.1), encoded by k141_61_59. Rhea 21188, 21189; KEGG R00189; MetaNetX MNXR101897.
- ATP + H2O + Nicotinate + 5-Phospho-alpha-D-ribose 1-diphosphate → ADP + Nicotinate D-ribonucleotide + Phosphate + Diphosphate in the cytosol. Nicotinic acid mononucleotide pyrophosphorylase (EC 6.3.4.21), encoded by k141_90_21. Rhea 36163, 36164; KEGG R01724; MetaNetX MNXR101909.
- ATP + N Ribosylnicotinamide → ADP + H+ + NMN in the cytosol. Ribosylnicotinamide kinase (EC 2.7.1.22), no gene assigned. Rhea 14017, 14018; KEGG R02324; MetaNetX MNXR104069.
- S-Adenosyl-L-methionine + Nicotinamide adenine dinucleotide phosphate - reduced + L-Tyrosine → P-Cresol + 5'-Deoxyadenosine + Dehydroglycine + H+ + L-Methionine + Nicotinamide adenine dinucleotide phosphate in the cytosol. Tyrosine lyase (EC 4.1.99.19), encoded by k141_75_159. Rhea 26361, 26362; MetaNetX MNXR104993.
- Hydroxymethylbilane → H2O + Uroporphyrinogen III in the cytosol. Uroporphyrinogen-III synthase (EC 4.2.1.75), no gene assigned. Rhea 18965, 18966; KEGG R03165; MetaNetX MNXR105139.
- 2 S-Adenosyl-L-methionine + Uroporphyrinogen III → 2 S-Adenosyl-L-homocysteine + Dihydrosirohydrochlorin + H+ in the cytosol. Uroporphyrinogen methyltransferase (EC 2.1.1.107), encoded by k141_33_88. Rhea 32459, 32460; KEGG R03194; MetaNetX MNXR105137.
- Dihydrosirohydrochlorin + Nicotinamide adenine dinucleotide → H+ + Nicotinamide adenine dinucleotide - reduced + Sirohydrochlorin in the cytosol. Sirohydrochlorin dehydrogenase (NAD) (EC 1.3.1.76), encoded by k141_33_88. Rhea 15613, 15614; KEGG R03947; MetaNetX MNXR104373.
- Fe2+ + Sirohydrochlorin → 3 H+ + Siroheme in the cytosol. Sirohydrochlorin ferrochelatase (EC 4.99.1.4), encoded by k141_33_88. Rhea 24360, 24361; KEGG R02864; MetaNetX MNXR104375.
- 4 H+ + Uroporphyrinogen III → 4 CO2 + Coproporphyrinogen III in the cytosol. Uroporphyrinogen decarboxylase (uroporphyrinogen III) (EC 4.1.1.37), no gene assigned. Rhea 19865, 19866; KEGG R03197; MetaNetX MNXR105140.
- Coproporphyrinogen III + 2 H+ + O2 → 2 CO2 + 2 H2O + Protoporphyrinogen IX in the cytosol. Coproporphyrinogen oxidase (O2 required) (EC 1.3.3.3), encoded by k141_33_188. Rhea 18257, 18258; KEGG R03220; MetaNetX MNXR96880.
- 1.5 O2 + Protoporphyrinogen IX → 3 H2O + Protoporphyrin in the cytosol. Protoporphyrinogen oxidase (aerobic) (EC 1.3.3.4), encoded by k141_112_23. MetaNetX MNXR103128.
- Fe2+ + Protoporphyrin → 2 H+ + Protoheme in the cytosol. Ferrochelatase (EC 4.99.1.1), encoded by k141_85_54. Rhea 22584, 22585; KEGG R00310; MetaNetX MNXR99471.
- 2 S-Adenosyl-L-methionine + Coproporphyrinogen III → 2 CO2 + 2 5'-Deoxyadenosine + 2 L-Methionine + Protoporphyrinogen IX in the cytosol. Oxygen Independent coproporphyrinogen-III oxidase (EC 1.3.98.3, 1.3.99.22), encoded by k141_33_188. Rhea 15425, 15426; KEGG R06895; MetaNetX MNXR96881.

Genes: k141_33_10, k141_126_20, k141_14_46, k141_63_462, k141_63_463, k141_72_33, k141_14_47, k141_75_70, k141_36_68, k141_110_122, k141_75_160, k141_36_140, k141_36_67, k141_63_147, k141_112_24, k141_123_26, k141_18_55, k141_115_70, k141_68_32, k141_71_65, k141_33_188, k141_55_10, k141_36_64, k141_6_26, k141_83_86, k141_83_87, k141_58_6, k141_83_122, k141_126_22, k141_126_19, k141_73_3, k141_38_55, k141_27_6, k141_83_76, k141_123_61, k141_83_73, k141_103_82, k141_63_429, k141_68_45, k141_85_139, k141_122_56, k141_119_16, k141_83_61, k141_83_258, k141_111_42, k141_36_107, k141_123_141, k141_63_439, k141_110_74, k141_85_54, k141_18_28, k141_14_31, k141_36_98, k141_111_116, k141_75_107, k141_123_66, k141_58_16, k141_62_15, k141_112_26, k141_17_31, k141_88_7, k141_45_97, k141_68_33, k141_75_158, k141_63_441, k141_27_53, k141_126_21, k141_49_28, k141_122_9, k141_18_2, k141_45_52, k141_15_4, k141_45_89, k141_75_109, k141_17_33, k141_19_61, k141_63_122, k141_45_83, k141_61_59, k141_90_21, k141_83_173, k141_63_97, k141_17_50, k141_85_123, k141_123_25, k141_17_66, k141_123_89, k141_45_84, k141_129_58, k141_17_64, k141_111_7, k141_110_84, k141_74_10, k141_127_57, k141_36_149, k141_112_23, k141_19_73, k141_63_261, k141_115_57, k141_33_88, k141_122_23, k141_115_40, k141_129_9, k141_75_159, k141_75_162, k141_75_161, k141_75_157, k141_79_9

Subsystem: Cofactor and Prosthetic Group Biosynthesis